One subsystem of SRR9275128.asm1 (Gibbons-Lab/2021_microbiome_course_data), a genome-scale metabolic model of an organism or community that the file does not name: 31 reactions and 21 genes.
The model file names no subsystems; reactions are grouped by the subsystem or pathway that their identifiers have in BiGG, VMH, KEGG or MetaCyc, so a group may be only a fragment of its pathway.

1. 2-Acetolactate methylmutase
   (S)-2-Acetolactate → 2-Oxo-3-hydroxyisovalerate  (cytosol)
   Genes: k141_131_63

2. (R)-2,3-Dihydroxy-3-methylbutanoate:NADP+ oxidoreductase
   (R)-2,3-Dihydroxy-3-methylbutanoate + Nicotinamide adenine dinucleotide phosphate ⇌ 2-Oxo-3-hydroxyisovalerate + H+ + Nicotinamide adenine dinucleotide phosphate - reduced  (cytosol)
   Genes: k141_131_63

3. 2 methylbutanal dehydrogenase acid forming
   2 methylbutyraldehyde + H2O + Nicotinamide adenine dinucleotide ⇌ 2 methyl butanoic acid + 2 H+ + Nicotinamide adenine dinucleotide - reduced  (cytosol)

4. 2 methylbutanoic acid transport H symport
   2 methyl butanoic acid [cytosol] + H+ [cytosol] ⇌ 2 methyl butanoic acid [extracellular space] + H+ [extracellular space]

5. Acetolactate synthase, EC 2.2.1.6
   (S)-2-Acetolactate + Thiamine diphosphate ⇌ Hydroxy ethyl Thiamin diphosphate + Pyruvate  (cytosol)
   Genes: k141_131_60

6. O3-Acetyl-L-serine acetate-lyase (adding hydrogen sulfide)
   O-Acetyl-L-serine + Reduced thioredoxin + Thiosulfate → Acetate + L-Cysteine + Sulfite + Oxidized thioredoxin + H+  (cytosol)
   Genes: k141_44_29

7. Aspartate transaminase
   2-Oxoglutarate + L-Cysteine → L-Glutamate + Mercaptopyruvate  (cytosol)
   Genes: k141_13_11

8. L-alanine dehydrogenase, EC 1.4.1.1
   L-Alanine + H2O + Nicotinamide adenine dinucleotide → H+ + Nicotinamide adenine dinucleotide - reduced + Ammonium + Pyruvate  (cytosol)
   Genes: k141_38_14
   Rhea 18405, 18406; KEGG R00396; MetaNetX MNXR95687

9. Aspartate-semialdehyde dehydrogenase
   4-Phospho-L-aspartate + Nicotinamide adenine dinucleotide phosphate - reduced + H+ ⇌ L-Aspartate 4-semialdehyde + Nicotinamide adenine dinucleotide phosphate + Phosphate  (cytosol)
   Genes: k141_146_66

10. Carboxyspermidine dehydrogenase, EC 1.5.1.43
   L-Aspartate 4-semialdehyde + H+ + Nicotinamide adenine dinucleotide phosphate - reduced + Putrescine → Carboxyspermidine + H2O + Nicotinamide adenine dinucleotide phosphate  (cytosol)
   Genes: k141_37_51
   Rhea 34111, 34112; KEGG R09079; MetaNetX MNXR96936

11. Carboxynorspermidine decarboxylase, EC 4.1.1.96
   Carboxyspermidine + H+ → CO2 + Spermidine  (cytosol)
   Genes: k141_141_1
   Rhea 34095, 34096; KEGG R09081; MetaNetX MNXR96935

12. Carbamoyl-phosphate synthase (glutamine-hydrolysing)
   2 ATP + L-Glutamine + H2O + Bicarbonate → 2 ADP + Carbamoyl phosphate + L-Glutamate + 2 H+ + Phosphate  (cytosol)
   Genes: k141_26_136 and k141_26_137

13. 3-deoxy-D-arabino-heptulosonate 7-phosphate synthetase
   D-Erythrose 4-phosphate + H2O + Phosphoenolpyruvate → 2-Dehydro-3-deoxy-D-arabino-heptonate 7-phosphate + Phosphate  (cytosol)
   Genes: k141_22_18

14. Homocitrate synthase
   Acetyl-CoA + 2-Oxoglutarate + H2O + 2 H+ → Coenzyme A + 2 Hydroxybutane 1 2 4 tricarboxylate C7H7O7  (cytosol)
   Genes: k141_130_3 or k141_130_6
   MetaNetX MNXR100572

15. 3-isopropylmalate dehydrogenase
   3-Carboxy-2-hydroxy-4-methylpentanoate + Nicotinamide adenine dinucleotide → (2S)-2-isopropyl-3-oxosuccinate + H+ + Nicotinamide adenine dinucleotide - reduced  (cytosol)
   Genes: k141_130_7

16. (2S)-2-isopropyl-3-oxosuccinate decarboxylation (spontaneous)
   (2S)-2-isopropyl-3-oxosuccinate + H+ → 4-Methyl-2-oxopentanoate + CO2  (cytosol)

17. L-Aspartate 2-oxoglutarate aminotransferase
   L-Arogenate + Oxaloacetate ⇌ L-Aspartate + Prephenate + H+  (cytosol)
   Genes: k141_26_127

18. Argininosuccinate synthase, reversible
   L-Aspartate + ATP + L-Citrulline → AMP + N(omega)-(L-Arginino)succinate + Diphosphate + H+  (cytosol)
   Genes: k141_62_37

19. LL-diaminopimelate aminotransferase, EC 2.6.1.83
   LL-2,6-Diaminoheptanedioate + 2-Oxoglutarate → L-Glutamate + H2O + H+ + 2,3,4,5-Tetrahydrodipicolinate  (cytosol)
   Genes: k141_26_127
   Rhea 23988, 23989; KEGG R07613; MetaNetX MNXR97144

20. L-Histidinol NAD oxidoreductase
   L-Histidinol + Nicotinamide adenine dinucleotide → H+ + L-Histidinal + Nicotinamide adenine dinucleotide - reduced  (cytosol)
   Genes: k141_39_179

21. L-Histidinal NAD oxidoreductase
   H2O + L-Histidinal + Nicotinamide adenine dinucleotide → 2 H+ + L-Histidine + Nicotinamide adenine dinucleotide - reduced  (cytosol)
   Genes: k141_39_179

22. Phosphoribosyl-ATP pyrophosphatase
   H2O + 1-(5-Phosphoribosyl)-ATP → Diphosphate + 1-(5-Phosphoribosyl)-AMP + H+  (cytosol)
   Genes: k141_10_164

23. 2 oxobutanoyl coa phosphotransacetylation
   2-Methylbutanoyl-CoA + Phosphate → 2 methylbutanoyl p + Coenzyme A  (cytosol)
   Genes: k141_62_110

24. 2 methylbutanoyl p acyl kinase
   2 methylbutanoyl p + ADP → 2 methyl butanoic acid + ATP  (cytosol)
   Genes: k141_62_109

25. Isovaleryl coa phosphotransacetylation
   Isovaleryl-CoA + Phosphate → Coenzyme A + Isovaleryl phosphate  (cytosol)
   Genes: k141_62_110

26. Isovaleryl p acyl kinase
   ADP + Isovaleryl phosphate → 3 methylbutanoic acid + ATP  (cytosol)
   Genes: k141_62_109

27. Isobutyryl phosphotransacetylase
   Isobutyryl-CoA + Phosphate → Coenzyme A + Isobutyryl phosphate  (cytosol)
   Genes: k141_62_110

28. Isobutyryl p acyl kinase
   ADP + Isobutyryl phosphate → 2 methylpropanoic acid + ATP  (cytosol)
   Genes: k141_62_109

29. 2 methylpropanoic acid transport H symport
   2 methylpropanoic acid [cytosol] + H+ [cytosol] ⇌ 2 methylpropanoic acid [extracellular space] + H+ [extracellular space]

30. Shikimate kinase
   ATP + Shikimate → ADP + Shikimate 5-phosphate + H+  (cytosol)
   Genes: k141_146_313

31. Phosphoserine:homoserine phosphotransferase
   L-Homoserine + O-Phospho-L-serine → O-Phospho-L-homoserine + L-Serine  (cytosol)
   MetaNetX MNXR104599

Subsystem: Amino Acid Metabolism